One subsystem of Path2Models BMID000000142705, a genome-scale metabolic model of Bifidobacterium longum subsp. longum F8: 6 reactions and 4 genes.
The model assigns no subsystems; reactions are grouped by the KEGG pathway of their KEGG reaction, so a group may be only a fragment of its pathway. Arrows are two-way because the pipeline did not curate directions.

1. 1-Acyl-sn-glycero-3-phosphoethanolamine aldehydohydrolase, EC 3.1.1.5
   H2O + 1-acyl-sn-glycero-3-phosphoethanolamine <-> H(+) + sn-glycero-3-phosphoethanolamine zwitterion + fatty acid anion  (intracellular)
   Genes: BIL_18910
   KEGG R03416

2. L-2-Lysophosphatidylethanolamine aldehydohydrolase, EC 3.1.1.5
   H2O + 2-acyl-sn-glycero-3-phosphoethanolamine <-> sn-glycero-3-phosphoethanolamine zwitterion + fatty acid anion  (intracellular)
   Genes: BIL_18910
   KEGG R03417

3. R02744, EC 3.1.1.5
   H2O + 2-acylglycerophosphocholine <-> H(+) + L-alpha-glycerophosphocholine + fatty acid anion  (intracellular)
   Genes: BIL_18910
   KEGG R02744, R02747

4. 1-Acyl-sn-glycero-3-phosphocholine acylhydrolase, EC 3.1.1.4, 3.1.1.5
   H2O + 1-acylglycerophosphocholine <-> L-alpha-glycerophosphocholine + fatty acid anion  (intracellular)
   Genes: BIL_18910
   KEGG R02746, R07291

5. CDP-diacylglycerol:sn-glycerol-3-phosphate 3-phosphatidyltransferase, EC 2.7.8.5
   H(+) + CMP + 3-(3-sn-phosphatidyl)-sn-glycerol 1-phosphate <-> a CDP-diacylglycerol + sn-glycerol 3-phosphate(2-)  (intracellular)
   Genes: BIL_07780 or BIL_09700
   KEGG R01801

6. CTP:phosphatidate cytidyltransferase, EC 2.7.7.41
   H(+) + diphosphate(3-) + a CDP-diacylglycerol <-> H(+) + a 1,2-diacylglycerol-3-phosphate + CTP(3-)  (intracellular)
   Genes: BIL_09030
   KEGG R01799

Subsystem: Glycerophospholipid metabolism